KBase model GCF_000017865.1, a genome-scale metabolic model of Pseudothermotoga lettingae TMO: subsystems with one or two reactions
The model file names no subsystems; reactions are grouped by the subsystem or pathway that their identifiers have in BiGG, VMH, KEGG or MetaCyc, so a group may be only a fragment of its pathway.

1. Isochorismate pyruvate-hydrolase, EC 3.3.2.1
   H2O + Isochorismate → Pyruvate + 2,3-Dihydroxy-2,3-dihydrobenzoate  (cytosol)
   Genes: TLET_RS09600
Subsystem: Biosynthesis of siderophore group nonribosomal peptides

1. Lactose galactohydrolase, EC 3.2.1.108, 3.2.1.23
   H2O + LACT ⇌ D-Glucose + Galactose  (cytosol)
   Genes: TLET_RS06825 and TLET_RS07400 and TLET_RS04675 and TLET_RS01130 and TLET_RS08130
2. Arbutin 6-phosphate glucohydrolase, EC 3.2.1.86
   H2O + Arbutin-6P ⇌ D-glucose-6-phosphate + Quinol  (cytosol)
   Genes: TLET_RS00240
Subsystem: Alternate Carbon Metabolism

1. D-arabinose-5-phosphate aldose-ketose-isomerase, EC 5.3.1.13
   D-Arabinose5-phosphate ⇌ D-Ribulose5-phosphate  (cytosol)
   Genes: TLET_RS06075
Subsystem: superpathway of (Kdo)2-lipid A biosynthesis

1. D-erythrose 4-phosphate:NAD+ oxidoreductase, EC 1.2.1.72
   H2O + NAD + D-Erythrose4-phosphate → NADH + 2 H+ + 4-Phosphoerythronate  (cytosol)
   Genes: TLET_RS05115
2. Pyridoxal 5-phosphate synthase
   L-Glutamine + Glyceraldehyde3-phosphate + D-Ribulose5-phosphate → 3 H2O + Phosphate + Pyridoxal phosphate + L-Glutamate + H+  (cytosol)
   Genes: TLET_RS09095 or TLET_RS09100
Subsystem: Vitamin B6 metabolism

1. Na+/Proline-L symporter
   L-Proline [extracellular space] + Na+ [extracellular space] ⇌ L-Proline [cytosol] + Na+ [cytosol]
   Genes: TLET_RS01345
2. calcium transport in/out via proton antiporter, EC 2.A.19.-.-
   Ca2+ [extracellular space] + H+ [cytosol] → Ca2+ [cytosol] + H+ [extracellular space]
Subsystem: Transport, extracellular

1. O3-acetyl-L-serine:thiosulfate 2-amino-2-carboxyethyltransferase (reducing, L-cysteine-forming), EC 2.5.1.47, 2.5.1.49
   H2S2O3 + O-Acetyl-L-serine + trdrd → Acetate + H+ + Sulfite + L-Cysteine + trdox  (cytosol)
   Genes: TLET_RS04990
Subsystem: Cysteine Metabolism

1. ATP:acetate phosphotransferase, EC 2.7.2.1, 2.7.2.15
   ATP + Acetate ⇌ ADP + Acetylphosphate  (cytosol)
   Genes: TLET_RS01510
Subsystem: Taurine and hypotaurine metabolism

1. H2Ot5
   H2O [cytosol] → H2O [extracellular space]
Subsystem: Transport, Vacuolar

1. 1D-myo-Inositol 1-phosphate phosphohydrolase, EC 3.1.3.25
   H2O + Inositol 1-phosphate → Phosphate + L-Inositol  (cytosol)
   Genes: TLET_RS08940 and TLET_RS10520
2. 1D-myo-Inositol 4-phosphate phosphohydrolase, EC 3.1.3.25
   H2O + Inositol 4-phosphate → Phosphate + L-Inositol  (cytosol)
   Genes: TLET_RS08940 and TLET_RS10520
Subsystem: Inositol phosphate metabolism

1. dihydroorotic acid (menaquinone-8), EC 1.3.3.1
   S-Dihydroorotate + Menaquinone 8 → Orotate + Menaquinol 8  (cytosol)
   Genes: TLET_RS09885 and TLET_RS09645 and TLET_RS09890
Subsystem: Purine and Pyrimidine Biosynthesis

1. UDP-N-acetyl-D-mannosamine:N-acetyl-beta-D-glucosaminyldiphosphoundecaprenol beta-1,4-N-acetylmannosaminyltransferase, EC 2.4.1.187
   UDP-N-acetyl-D-mannosamine + Undecaprenyl diphospho N-acetyl-glucosamine ⇌ UDP + N-Acetyl-beta-D-mannosaminyl-1,4-N-acetyl-D- glucosaminyldiphosphoundecaprenol  (cytosol)
   Genes: TLET_RS03715
Subsystem: poly(ribitol phosphate) wall teichoic acid biosynthesis I (B. subtilis)

1. trans-hexaprenyltranstransferase, EC 2.5.1.-, 2.5.1.30
   Isopentenyldiphosphate + all-trans-Hexaprenyl diphosphate → PPi + H+ + all-trans-Heptaprenyl diphosphate  (cytosol)
   Genes: TLET_RS02245
Subsystem: Teichoic acid biosynthesis

1. acyl-CoA:sn-glycerol-3-phosphate 1-O-acyltransferase, EC 2.3.1.15
   Glycerol-3-phosphate + strcoa → CoA + 1-octadecanoyl-sn-glycerol 3-phosphate  (cytosol)
   Genes: TLET_RS08495 and TLET_RS09740
Subsystem: superpathway of phospholipid biosynthesis I (bacteria)

1. Undecaprenyl-diphospho-N-acetylmuramoyl-(N-acetylglucosamine)-, EC 6.3.1.2
   ATP + NH3 + Undecaprenyl-diphospho-N-acetylmuramoyl-(N-acetylglucosamine)-L-alanyl-D-glutamyl-L-lysyl-D-alanyl-D-alanine → ADP + Phosphate + H+ + Undecaprenyl-diphospho-N-acetylmuramoyl-(N-acetylglucosamine)-L-alanyl-D-glutaminyl-L-lysyl-D-alanyl-D-alanine  (cytosol)
   Genes: TLET_RS04580 and TLET_RS10570
Subsystem: Peptidoglycan Metabolism

1. Succinate:CoA ligase (ADP-forming), EC 6.2.1.5
   ATP + CoA + Succinate ⇌ ADP + Phosphate + Succinyl-CoA  (cytosol)
   Genes: TLET_RS07490 and TLET_RS07495
2. (S)-malate hydro-lyase (fumarate-forming), EC 4.2.1.2
   L-Malate ⇌ H2O + Fumarate  (cytosol)
   Genes: TLET_RS04705 and TLET_RS04710
Subsystem: Citrate cycle (TCA cycle)

1. ATP:lipoate adenylyltransferase, EC 2.7.7.63
   ATP + Lipoate ⇌ PPi + Lipoyl-AMP  (cytosol)
   Genes: TLET_RS01220
Subsystem: Lipoic acid metabolism

1. GTP 7,8-8,9-dihydrolase, EC 3.5.4.16
   H2O + GTP → Formate + H+ + 7,8-Dihydroneopterin 3'-triphosphate  (cytosol)
   Genes: TLET_RS08415
2. 1,4-dihydroxy-2-naphthoate octaprenyltransferase, EC 2.5.1.74
   1-4-Dihydroxy-2-naphthoate + Farnesylfarnesylgeraniol → CO2 + PPi + 2-Demethylmenaquinol 8  (cytosol)
Subsystem: superpathway of chorismate metabolism

1. fumarate reductase, EC 1.3.99.1
   Fumarate + Menaquinol 8 ⇌ Succinate + Menaquinone 8  (cytosol)
   Genes: TLET_RS09650 or TLET_RS09650
2. fumarate reductase, EC 1.3.99.1
   Fumarate + 2-Demethylmenaquinol 8 ⇌ Succinate + 2-Demethylmenaquinone 8  (cytosol)
   Genes: TLET_RS09650 or TLET_RS09650
Subsystem: Citric Acid Cycle

1. NADH dehydrogenase (ubiquinone-8 & 3.5 protons), EC 1.6.5.3
   NADH [cytosol] + 4.5 H+ [cytosol] + Ubiquinone-8 [cytosol] ⇌ NAD [cytosol] + 3.5 H+ [extracellular space] + Ubiquinol-8 [cytosol]
   Genes: TLET_RS07800
Subsystem: Oxidoreduction of electron transfer metabolites

1. Farnesyl diphosphate:Isopentenyl diphosphate farnesyl cistransferase, EC 2.5.1.-
   Isopentenyldiphosphate + Farnesyldiphosphate → PPi + H+ + trans,trans,cis-Geranylgeranyl diphosphate  (cytosol)
   Genes: TLET_RS09215
Subsystem: rubber biosynthesis

1. L-cysteinylglycine dipeptidase, EC 3.4.11.1, 3.4.11.2, 3.4.11.23
   H2O + Cys-Gly ⇌ Glycine + L-Cysteine  (cytosol)
   Genes: TLET_RS03075 or (TLET_RS01105 and TLET_RS07750) or TLET_RS01100
2. glutathione gamma-glutamylaminopeptidase, EC 2.3.2.2, 3.4.19.13
   L-Glutamate + Cys-Gly → H2O + GSH  (cytosol)
Subsystem: Glutathione metabolism

1. rxn11040, EC 1.1.1.343, 1.1.1.44
   NAD + 6-Phospho-D-gluconate ⇌ NADH + CO2 + D-Ribulose5-phosphate  (cytosol)
   Genes: TLET_RS04470
Subsystem: heterolactic fermentation

1. F(1)-ATPase, EC 3.6.3.14, 7.1.2.2
   ADP [cytosol] + Phosphate [cytosol] + 4 H+ [extracellular space] ⇌ H2O [cytosol] + ATP [cytosol] + 3 H+ [cytosol]
   Genes: TLET_RS00845 and TLET_RS00865 and TLET_RS00855 and TLET_RS00825 and TLET_RS00860 and TLET_RS00850
Subsystem: ATP biosynthesis

1. 6-phospho-beta-glucosidase
   H2O + Salicin-6P → D-glucose-6-phosphate + Saligenin  (cytosol)
   Genes: TLET_RS00240
Subsystem: Carbohydrates and related molecules

1. geranylgeranyl-diphosphate:isopentenyl-diphosphate transtransferase, EC 2.5.1.81
   Isopentenyldiphosphate + Geranylgeranyl diphosphate → PPi + H+ + pendp  (cytosol)
   Genes: TLET_RS02245
Subsystem: ophiobolin F biosynthesis

1. UDP-N-acetyl-D-glucosamine:undecaprenyl-phosphate N-acetyl-D-glucosamine phosphotransferase, EC 2.7.8.33
   UDP-N-acetylglucosamine + Undecaprenylphosphate ⇌ UMP + Undecaprenyl diphospho N-acetyl-glucosamine  (cytosol)
   Genes: TLET_RS03945 and TLET_RS05150
Subsystem: enterobacterial common antigen biosynthesis

1. fumarate reductase complex (i.e. FRD, involved in anaerobic respiration, repressed in aerobic respiration), EC 1.3.5.1, 1.3.99.1
   Succinate + Ubiquinone-8 ⇌ Fumarate + Ubiquinol-8  (cytosol)
   Genes: TLET_RS09650 or TLET_RS09650
Subsystem: aerobic respiration I (cytochrome c)

1. PPTT, EC 2.5.1.-, 2.5.1.33
   Isopentenyldiphosphate + pendp → PPi + H+ + all-trans-Hexaprenyl diphosphate  (cytosol)
   Genes: TLET_RS02245
Subsystem: Quinone Biosynthesis

1. ATP:glycerol 3-phosphotransferase, EC 2.7.1.30
   ATP + Glycerol ⇌ ADP + H+ + Glycerol-3-phosphate  (cytosol)
   Genes: TLET_RS05620
2. Glycerol:NAD+ oxidoreductase, EC 1.1.1.-, 1.1.1.1, 1.1.1.21
   NAD + Glycerol ⇌ NADH + H+ + D-Glyceraldehyde  (cytosol)
   Genes: TLET_RS02525
Subsystem: Glycerolipid metabolism

1. butanoyl-CoA:acetyl-CoA C-butanoyltransferase, EC 2.3.1.16, 2.3.1.9
   Acetyl-CoA + Butyryl-CoA ⇌ CoA + 3-Oxohexanoyl-CoA  (cytosol)
   Genes: TLET_RS08000
Subsystem: Fatty acid elongation

1. L-aspartate 1-carboxy-lyase (beta-alanine-forming), EC 4.1.1.11, 4.1.1.15
   L-Aspartate + H+ → CO2 + beta-Alanine  (cytosol)
   Genes: TLET_RS04460
2. (R)-Pantoate:beta-alanine ligase (AMP-forming), EC 6.3.2.1
   ATP + beta-Alanine + Pantoate → PPi + AMP + 2 H+ + PAN  (cytosol)
   Genes: TLET_RS08565
Subsystem: beta-Alanine metabolism

1. O-Succinyl-L-homoserine succinate-lyase (adding cysteine), EC 2.5.1.48
   Succinate + H+ + Cystathionine ⇌ L-Cysteine + O-Succinyl-L-homoserine  (cytosol)
   Genes: TLET_RS05665 and TLET_RS02350
Subsystem: Methionine and cysteine metabolism

1. 2-oxoglutarate synthase (rev), EC 1.2.7.3
   CO2 + H+ + Succinyl-CoA + Reducedferredoxin ⇌ CoA + 2-Oxoglutarate + Oxidizedferredoxin  (cytosol)
   Genes: (TLET_RS09045 and TLET_RS02920 and TLET_RS04730) or (TLET_RS09035 and TLET_RS03825) or (TLET_RS02915 and TLET_RS03830 and TLET_RS09040) or (TLET_RS04725 and TLET_RS09050)
Subsystem: Central Metabolism

1. Succinate:(acceptor) oxidoreductase, EC 1.3.99.1
   Fumarate + FADH2 → FAD + Succinate + H+  (cytosol)
   Genes: TLET_RS09650
Subsystem: Carbon fixation pathways in prokaryotes

1. potassium transport out via proton antiport, EC 2.A.37.-.-
   H+ [extracellular space] + K+ [cytosol] ⇌ H+ [cytosol] + K+ [extracellular space]
   Genes: TLET_RS04560 or (TLET_RS04565 and TLET_RS04570)
Subsystem: Channel-type facilitator

1. adenylate kinase (Inorganic triphosphate)
   AMP + Triphosphate ⇌ ADP + PPi  (cytosol)
   Genes: TLET_RS03070
Subsystem: Nucleotide Metabolism

1. arsenite transporter via uniport
   Arsenite [cytosol] ⇌ Arsenite [extracellular space]
   Genes: TLET_RS07670 and TLET_RS10385
Subsystem: arsenic detoxification (mammals)

1. 4-Nitrophenyl phosphate phosphohydrolase, EC 3.1.3.1, 3.1.3.2, 3.1.3.41
   H2O + 4-Nitrophenyl phosphate → Phosphate + PNP  (cytosol)
   Genes: TLET_RS08140 and TLET_RS00735
2. Anthranilate,NADPH:oxygen oxidoreductase (1,2-hydroxylating, deaminating, decarboxylating), EC 1.14.12.1
   NADP + CO2 + NH3 + Catechol → NADPH + O2 + 3 H+ + Anthranilate  (cytosol)
Subsystem: Aminobenzoate degradation

1. (S)-dihydroorotate:quinone oxidoreductase, EC 1.3.3.1, 1.3.5.2
   S-Dihydroorotate + Ubiquinone-8 → Orotate + Ubiquinol-8  (cytosol)
   Genes: TLET_RS09885 and TLET_RS09645 and TLET_RS09890
Subsystem: superpathway of histidine, purine, and pyrimidine biosynthesis

1. ATP:Sedoheptulose 7-phosphate 1-phosphotransferase, EC 2.7.1.11
   ATP + Sedoheptulose7-phosphate ⇌ ADP + H+ + Sedoheptulose 1,7-bisphosphate  (cytosol)
   Genes: TLET_RS02220 and TLET_RS10015 and TLET_RS10090
Subsystem: sedoheptulose bisphosphate bypass

1. 4-Carboxymethylbut-3-en-4-olide enol-lactonohydrolase, EC 3.1.1.24
   H2O + 3-oxoadipate-enol-lactone → H+ + 3-Oxoadipate  (cytosol)
   Genes: TLET_RS04255
2. 3,4-dihydroxybenzoate carboxy-lyase (catechol-forming), EC 4.1.1.63
   H+ + Protocatechuate → CO2 + Catechol  (cytosol)
Subsystem: Benzoate degradation

1. ATP:butanoate 1-phosphotransferase, EC 2.7.2.7
   ATP + Butyrate ⇌ ADP + Butanoylphosphate  (cytosol)
   Genes: TLET_RS09060 and TLET_RS09070
Subsystem: Butanoate metabolism

1. L-Phenylalanine:2-oxoglutarate aminotransferase, EC 2.6.1.1, 2.6.1.5, 2.6.1.57
   2-Oxoglutarate + L-Phenylalanine ⇌ L-Glutamate + Phenylpyruvate  (cytosol)
   Genes: TLET_RS09075
Subsystem: Phenylalanine metabolism

1. acyl-CoA dehydrogenase (isovaleryl-CoA), EC 1.3.99.10
   NADH + H+ + Dimethylacryloyl-CoA → NAD + Isovaleryl-CoA  (cytosol)
2. 3-isopropylmalate dehydrogenase
   NAD + 2-Isopropylmalate → NADH + CO2 + 4MOP  (cytosol)
Subsystem: Valine, leucine, and isoleucine metabolism

1. D-Alanine:2-oxoglutarate aminotransferase, EC 2.6.1.21
   Pyruvate + D-Glutamate → 2-Oxoglutarate + D-Alanine  (cytosol)
2. D-AlanineD-Alanine ligase (ADP-forming), EC 6.3.2.4
   ATP + 2 D-Alanine → ADP + Phosphate + H+ + Ala-Ala  (cytosol)
Subsystem: D-Alanine metabolism

1. ketol-acid reductoisomerase (2-Acetolactate), EC 1.1.1.86
   NADPH + H+ + 2-Aceto-2-hydroxybutanoate → NADP + 2,3-Dihydroxy-3-methylvalerate  (cytosol)
Subsystem: superpathway of branched chain amino acid biosynthesis

1. L-Aspartate-4-semialdehyde hydro-lyase (adding pyruvate and cyclizing), EC 4.2.1.52
   Pyruvate + L-Aspartate4-semialdehyde → 2 H2O + H+ + Dihydrodipicolinate  (cytosol)
Subsystem: L-lysine biosynthesis I

1. carbonate hydro-lyase (carbon-dioxide-forming), EC 4.2.1.1
   H2O + CO2 → H+ + H2CO3  (cytosol)
Subsystem: Nitrogen metabolism

1. heptosyltransferase I (LPS core synthesis), EC 2.4.-.-
   3 H+ + kdo2-lipid a + ADP-L-glycero-D-manno-heptose → ADP + heptosyl-kdo2-lipidA  (cytosol)
2. heptosyltransferase II (LPS core synthesis), EC 2.-.-.-
   ADP-L-glycero-D-manno-heptose + heptosyl-kdo2-lipidA → ADP + heptosyl-heptosyl-kdo2-lipidA  (cytosol)
Subsystem: Lipid A-core biosynthesis (E. coli K-12)

1. L-homocysteine hydrogen-sulfide-lyase (deaminating; 2-oxobutanoate-forming), EC 4.4.1.2
   NH3 + H+ + 2-Oxobutyrate + H2S → H2O + Homocysteine  (cytosol)
Subsystem: Sulfur metabolism

1. 4-Hydroxybenzaldehyde:NADP+ oxidoreductase, EC 1.2.1.7
   H2O + NADP + p-Hydroxybenzaldehyde → NADPH + 2 H+ + 4-Hydroxybenzoate  (cytosol)
Subsystem: Toluene degradation

1. stearoyl-CoA desaturase (n-C18:0CoA -> n-C18:1CoA)
   2 H2O + NADP + Octadecenoyl-CoA → NADPH + O2 + 2 H+ + strcoa  (cytosol)
Subsystem: Fatty Acid Metabolism

1. diaminopimelate dehydrogenase
   NADPH + NH3 + 2 H+ + tetrahydrodipicolinate → NADP + meso-2,6-Diaminopimelate  (cytosol)
Subsystem: Threonine and Lysine Metabolism